Pathway: Fatty acid metabolism - Deinococcus ficus
KEGG pathway dfc01212
Organism: Deinococcus ficus (Prokaryotes > Bacteria > Deinococcota > Deinococcus)
Derived from the reference map by orthology, which does not show that the pathway is active here.
Class: Pathway map

Fatty acid biosynthesis, elongation (module M00083, complete in this genome)
(1) Acetyl-[acyl-carrier protein] + Malonyl-[acyl-carrier protein] => Acetoacetyl-[acp]. Acetyl-[acyl-carrier protein] + Malonyl-[acyl-carrier protein] <=> Acetoacetyl-[acp] + CO2 + Acyl-carrier protein (R04355, EC 2.3.1.179). Catalysed by 3-oxoacyl-[acyl-carrier-protein] synthase II: DFI_04170.
(2) Acetoacetyl-[acp] => (3R)-3-Hydroxybutanoyl-[acyl-carrier protein]. (3R)-3-Hydroxybutanoyl-[acyl-carrier protein] + NADP+ <=> Acetoacetyl-[acp] + NADPH + H+ (R04533, EC 1.1.1.100). Catalysed by 3-oxoacyl-[acyl-carrier protein] reductase: DFI_04160, DFI_06200, DFI_14495.
(3) (3R)-3-Hydroxybutanoyl-[acyl-carrier protein] => But-2-enoyl-[acyl-carrier protein]. (3R)-3-Hydroxybutanoyl-[acyl-carrier protein] <=> But-2-enoyl-[acyl-carrier protein] + H2O (R04428, EC 4.2.1.59). Catalysed by 3-hydroxyacyl-[acyl-carrier-protein] dehydratase: DFI_07480.
(4) But-2-enoyl-[acyl-carrier protein] => Butyryl-[acp]. Butyryl-[acp] + NAD+ <=> But-2-enoyl-[acyl-carrier protein] + NADH + H+ (R04429, EC 1.3.1.9). Catalysed by enoyl-[acyl-carrier protein] reductase I: DFI_02885. Alternatively: Butyryl-[acp] + NADP+ <=> But-2-enoyl-[acyl-carrier protein] + NADPH + H+ (R04430, EC 1.3.1.10). Catalysed by enoyl-[acyl-carrier protein] reductase I: DFI_02885.
(5) Butyryl-[acp] + Malonyl-[acyl-carrier protein] => 3-Oxohexanoyl-[acp]. Butyryl-[acp] + Malonyl-[acyl-carrier protein] <=> 3-Oxohexanoyl-[acp] + CO2 + Acyl-carrier protein (R04952, EC 2.3.1.179). Catalysed by 3-oxoacyl-[acyl-carrier-protein] synthase II: DFI_04170.
(6) 3-Oxohexanoyl-[acp] => (3R)-3-Hydroxyhexanoyl-[acyl-carrier protein]. (3R)-3-Hydroxyhexanoyl-[acyl-carrier protein] + NADP+ <=> 3-Oxohexanoyl-[acp] + NADPH + H+ (R04953, EC 1.1.1.100). Catalysed by 3-oxoacyl-[acyl-carrier protein] reductase: DFI_04160, DFI_06200, DFI_14495.
(7) (3R)-3-Hydroxyhexanoyl-[acyl-carrier protein] => trans-Hex-2-enoyl-[acp]. (3R)-3-Hydroxyhexanoyl-[acyl-carrier protein] <=> trans-Hex-2-enoyl-[acp] + H2O (R04954, EC 4.2.1.59). Catalysed by 3-hydroxyacyl-[acyl-carrier-protein] dehydratase: DFI_07480.
(8) trans-Hex-2-enoyl-[acp] => Hexanoyl-[acp]. Hexanoyl-[acp] + NAD+ <=> trans-Hex-2-enoyl-[acp] + NADH + H+ (R04955, EC 1.3.1.9). Catalysed by enoyl-[acyl-carrier protein] reductase I: DFI_02885. Alternatively: Hexanoyl-[acp] + NADP+ <=> trans-Hex-2-enoyl-[acp] + NADPH + H+ (R04956, EC 1.3.1.10). Catalysed by enoyl-[acyl-carrier protein] reductase I: DFI_02885.
(9) Hexanoyl-[acp] + Malonyl-[acyl-carrier protein] => 3-Oxooctanoyl-[acp]. Hexanoyl-[acp] + Malonyl-[acyl-carrier protein] <=> 3-Oxooctanoyl-[acp] + CO2 + Acyl-carrier protein (R04957, EC 2.3.1.179). Catalysed by 3-oxoacyl-[acyl-carrier-protein] synthase II: DFI_04170.
(10) 3-Oxooctanoyl-[acp] => (3R)-3-Hydroxyoctanoyl-[acyl-carrier protein]. (3R)-3-Hydroxyoctanoyl-[acyl-carrier protein] + NADP+ <=> 3-Oxooctanoyl-[acp] + NADPH + H+ (R04536, EC 1.1.1.100). Catalysed by 3-oxoacyl-[acyl-carrier protein] reductase: DFI_04160, DFI_06200, DFI_14495.
(11) (3R)-3-Hydroxyoctanoyl-[acyl-carrier protein] => trans-Oct-2-enoyl-[acp]. (3R)-3-Hydroxyoctanoyl-[acyl-carrier protein] <=> trans-Oct-2-enoyl-[acp] + H2O (R04537, EC 4.2.1.59). Catalysed by 3-hydroxyacyl-[acyl-carrier-protein] dehydratase: DFI_07480.
(12) trans-Oct-2-enoyl-[acp] => Octanoyl-[acp]. Octanoyl-[acp] + NAD+ <=> trans-Oct-2-enoyl-[acp] + NADH + H+ (R04958, EC 1.3.1.9). Catalysed by enoyl-[acyl-carrier protein] reductase I: DFI_02885. Alternatively: Octanoyl-[acp] + NADP+ <=> trans-Oct-2-enoyl-[acp] + NADPH + H+ (R04959, EC 1.3.1.10). Catalysed by enoyl-[acyl-carrier protein] reductase I: DFI_02885.
(13) Octanoyl-[acp] + Malonyl-[acyl-carrier protein] => 3-Oxodecanoyl-[acp]. Octanoyl-[acp] + Malonyl-[acyl-carrier protein] <=> 3-Oxodecanoyl-[acp] + CO2 + Acyl-carrier protein (R04960, EC 2.3.1.179). Catalysed by 3-oxoacyl-[acyl-carrier-protein] synthase II: DFI_04170.
(14) 3-Oxodecanoyl-[acp] => (3R)-3-Hydroxydecanoyl-[acyl-carrier protein]. (3R)-3-Hydroxydecanoyl-[acyl-carrier protein] + NADP+ <=> 3-Oxodecanoyl-[acp] + NADPH (R04534, EC 1.1.1.100). Catalysed by 3-oxoacyl-[acyl-carrier protein] reductase: DFI_04160, DFI_06200, DFI_14495.
(15) (3R)-3-Hydroxydecanoyl-[acyl-carrier protein] => trans-Dec-2-enoyl-[acp]. (3R)-3-Hydroxydecanoyl-[acyl-carrier protein] <=> trans-Dec-2-enoyl-[acp] + H2O (R04535, EC 4.2.1.59). Catalysed by 3-hydroxyacyl-[acyl-carrier-protein] dehydratase: DFI_07480.
(16) trans-Dec-2-enoyl-[acp] => Decanoyl-[acp]. Decanoyl-[acp] + NAD+ <=> trans-Dec-2-enoyl-[acp] + NADH + H+ (R04961, EC 1.3.1.9). Catalysed by enoyl-[acyl-carrier protein] reductase I: DFI_02885. Alternatively: Decanoyl-[acp] + NADP+ <=> trans-Dec-2-enoyl-[acp] + NADPH + H+ (R04962, EC 1.3.1.10). Catalysed by enoyl-[acyl-carrier protein] reductase I: DFI_02885.
(17) Decanoyl-[acp] + Malonyl-[acyl-carrier protein] => 3-Oxododecanoyl-[acp]. Decanoyl-[acp] + Malonyl-[acyl-carrier protein] <=> 3-Oxododecanoyl-[acp] + CO2 + Acyl-carrier protein (R04963, EC 2.3.1.179). Catalysed by 3-oxoacyl-[acyl-carrier-protein] synthase II: DFI_04170.
(18) 3-Oxododecanoyl-[acp] => (3R)-3-Hydroxydodecanoyl-[acyl-carrier protein]. (3R)-3-Hydroxydodecanoyl-[acyl-carrier protein] + NADP+ <=> 3-Oxododecanoyl-[acp] + NADPH + H+ (R04964, EC 1.1.1.100). Catalysed by 3-oxoacyl-[acyl-carrier protein] reductase: DFI_04160, DFI_06200, DFI_14495.
(19) (3R)-3-Hydroxydodecanoyl-[acyl-carrier protein] => trans-Dodec-2-enoyl-[acp]. (3R)-3-Hydroxydodecanoyl-[acyl-carrier protein] <=> trans-Dodec-2-enoyl-[acp] + H2O (R04965, EC 4.2.1.59). Catalysed by 3-hydroxyacyl-[acyl-carrier-protein] dehydratase: DFI_07480.
(20) trans-Dodec-2-enoyl-[acp] => Dodecanoyl-[acyl-carrier protein]. Dodecanoyl-[acyl-carrier protein] + NAD+ <=> trans-Dodec-2-enoyl-[acp] + NADH + H+ (R04724, EC 1.3.1.9). Catalysed by enoyl-[acyl-carrier protein] reductase I: DFI_02885. Alternatively: Dodecanoyl-[acyl-carrier protein] + NADP+ <=> trans-Dodec-2-enoyl-[acp] + NADPH + H+ (R04725, EC 1.3.1.10). Catalysed by enoyl-[acyl-carrier protein] reductase I: DFI_02885.
(21) Dodecanoyl-[acyl-carrier protein] + Malonyl-[acyl-carrier protein] => 3-Oxotetradecanoyl-[acp]. Dodecanoyl-[acyl-carrier protein] + Malonyl-[acyl-carrier protein] <=> 3-Oxotetradecanoyl-[acp] + CO2 + Acyl-carrier protein (R04726, EC 2.3.1.179). Catalysed by 3-oxoacyl-[acyl-carrier-protein] synthase II: DFI_04170.
(22) 3-Oxotetradecanoyl-[acp] => (3R)-3-Hydroxytetradecanoyl-[acyl-carrier protein]. (3R)-3-Hydroxytetradecanoyl-[acyl-carrier protein] + NADP+ <=> 3-Oxotetradecanoyl-[acp] + NADPH + H+ (R04566, EC 1.1.1.100). Catalysed by 3-oxoacyl-[acyl-carrier protein] reductase: DFI_04160, DFI_06200, DFI_14495.
(23) (3R)-3-Hydroxytetradecanoyl-[acyl-carrier protein] => trans-Tetradec-2-enoyl-[acp]. (3R)-3-Hydroxytetradecanoyl-[acyl-carrier protein] <=> trans-Tetradec-2-enoyl-[acp] + H2O (R04568, EC 4.2.1.59). Catalysed by 3-hydroxyacyl-[acyl-carrier-protein] dehydratase: DFI_07480.
(24) trans-Tetradec-2-enoyl-[acp] => Tetradecanoyl-[acp]. Tetradecanoyl-[acp] + NAD+ <=> trans-Tetradec-2-enoyl-[acp] + NADH + H+ (R04966, EC 1.3.1.9). Catalysed by enoyl-[acyl-carrier protein] reductase I: DFI_02885. Alternatively: Tetradecanoyl-[acp] + NADP+ <=> trans-Tetradec-2-enoyl-[acp] + NADPH + H+ (R04967, EC 1.3.1.10). Catalysed by enoyl-[acyl-carrier protein] reductase I: DFI_02885.
(25) Tetradecanoyl-[acp] + Malonyl-[acyl-carrier protein] => 3-Oxohexadecanoyl-[acp]. Tetradecanoyl-[acp] + Malonyl-[acyl-carrier protein] <=> 3-Oxohexadecanoyl-[acp] + CO2 + Acyl-carrier protein (R04968, EC 2.3.1.179). Catalysed by 3-oxoacyl-[acyl-carrier-protein] synthase II: DFI_04170.
(26) 3-Oxohexadecanoyl-[acp] => (3R)-3-Hydroxypalmitoyl-[acyl-carrier protein]. (3R)-3-Hydroxypalmitoyl-[acyl-carrier protein] + NADP+ <=> 3-Oxohexadecanoyl-[acp] + NADPH + H+ (R04543, EC 1.1.1.100). Catalysed by 3-oxoacyl-[acyl-carrier protein] reductase: DFI_04160, DFI_06200, DFI_14495.
(27) (3R)-3-Hydroxypalmitoyl-[acyl-carrier protein] => trans-Hexadec-2-enoyl-[acp]. (3R)-3-Hydroxypalmitoyl-[acyl-carrier protein] <=> trans-Hexadec-2-enoyl-[acp] + H2O (R04544, EC 4.2.1.59). Catalysed by 3-hydroxyacyl-[acyl-carrier-protein] dehydratase: DFI_07480.
(28) trans-Hexadec-2-enoyl-[acp] => Hexadecanoyl-[acp]. Hexadecanoyl-[acp] + NAD+ <=> trans-Hexadec-2-enoyl-[acp] + NADH + H+ (R04969, EC 1.3.1.9). Catalysed by enoyl-[acyl-carrier protein] reductase I: DFI_02885. Alternatively: Hexadecanoyl-[acp] + NADP+ <=> trans-Hexadec-2-enoyl-[acp] + NADPH + H+ (R04970, EC 1.3.1.10). Catalysed by enoyl-[acyl-carrier protein] reductase I: DFI_02885.

Fatty acid biosynthesis, initiation (module M00082, complete in this genome)
(1) Acetyl-CoA => Malonyl-CoA. ATP + Acetyl-CoA + HCO3- <=> ADP + Orthophosphate + Malonyl-CoA (R00742, EC 6.4.1.2). Catalysed by acetyl-CoA carboxylase, biotin carboxylase subunit: DFI_00475; acetyl-CoA carboxylase carboxyl transferase subunit alpha: DFI_12150; acetyl-CoA carboxylase carboxyl transferase subunit beta: DFI_12145; acetyl-CoA carboxylase biotin carboxyl carrier protein: DFI_00480.
(2) Malonyl-CoA => Malonyl-[acyl-carrier protein]. Malonyl-CoA + Acyl-carrier protein <=> CoA + Malonyl-[acyl-carrier protein] (R01626, EC 2.3.1.39). Catalysed by [acyl-carrier-protein] S-malonyltransferase: DFI_04150.
(3) From the substrate of step 1: Acetyl-CoA => Acetyl-[acyl-carrier protein]. Reaction R01624. No gene is listed for this step.
(4) Acetyl-[acyl-carrier protein] + Malonyl-[acyl-carrier protein] => Acetoacetyl-[acp]. Reaction R04355 (DFI_04170), as in step 1 of module M00083.
  Alternative to steps 3-4: Acetyl-CoA + Malonyl-[acyl-carrier protein] => Acetoacetyl-[acp]. Acetyl-CoA + Malonyl-[acyl-carrier protein] <=> Acetoacetyl-[acp] + CoA + CO2 (R10707, EC 2.3.1.180). Catalysed by 3-oxoacyl-[acyl-carrier-protein] synthase III: DFI_04140, DFI_04145.

beta-Oxidation (module M00087, partly present)
(1) Palmitoyl-CoA => trans-Hexadec-2-enoyl-CoA. Palmitoyl-CoA + FAD <=> trans-Hexadec-2-enoyl-CoA + FADH2 (R01279, EC 1.3.8.7). Catalysed by acyl-CoA dehydrogenase: DFI_07265.
(2) trans-Hexadec-2-enoyl-CoA <=> (S)-3-Hydroxyhexadecanoyl-CoA. Reaction R04738. No gene is listed for this step.
(3) (S)-3-Hydroxyhexadecanoyl-CoA <=> 3-Oxopalmitoyl-CoA. (S)-3-Hydroxyhexadecanoyl-CoA + NAD+ <=> 3-Oxopalmitoyl-CoA + NADH + H+ (R04737, EC 1.1.1.35). Catalysed by 3-hydroxyacyl-CoA dehydrogenase: DFI_06310, DFI_08530.
(4) 3-Oxopalmitoyl-CoA <=> Tetradecanoyl-CoA + Acetyl-CoA. Tetradecanoyl-CoA + Acetyl-CoA <=> CoA + 3-Oxopalmitoyl-CoA (R03991, EC 2.3.1.16). Catalysed by acetyl-CoA acyltransferase: DFI_06325.
(5) Tetradecanoyl-CoA => trans-Tetradec-2-enoyl-CoA. Tetradecanoyl-CoA + FAD <=> trans-Tetradec-2-enoyl-CoA + FADH2 (R03990, EC 1.3.8.7). Catalysed by acyl-CoA dehydrogenase: DFI_07265.
(6) trans-Tetradec-2-enoyl-CoA <=> (S)-3-Hydroxytetradecanoyl-CoA. Reaction R04740. No gene is listed for this step.
(7) (S)-3-Hydroxytetradecanoyl-CoA <=> 3-Oxotetradecanoyl-CoA. (S)-3-Hydroxytetradecanoyl-CoA + NAD+ <=> 3-Oxotetradecanoyl-CoA + NADH (R04739, EC 1.1.1.35). Catalysed by 3-hydroxyacyl-CoA dehydrogenase: DFI_06310, DFI_08530.
(8) 3-Oxotetradecanoyl-CoA <=> Lauroyl-CoA + Acetyl-CoA. Lauroyl-CoA + Acetyl-CoA <=> CoA + 3-Oxotetradecanoyl-CoA (R03858, EC 2.3.1.16). Catalysed by acetyl-CoA acyltransferase: DFI_06325.
(9) Lauroyl-CoA => 2-trans-Dodecenoyl-CoA. Lauroyl-CoA + FAD <=> 2-trans-Dodecenoyl-CoA + FADH2 (R03857, EC 1.3.8.7). Catalysed by acyl-CoA dehydrogenase: DFI_07265.
(10) 2-trans-Dodecenoyl-CoA <=> (S)-3-Hydroxydodecanoyl-CoA. Reaction R04170. No gene is listed for this step.
(11) (S)-3-Hydroxydodecanoyl-CoA <=> 3-Oxododecanoyl-CoA. (S)-3-Hydroxydodecanoyl-CoA + NAD+ <=> 3-Oxododecanoyl-CoA + NADH + H+ (R04741, EC 1.1.1.35). Catalysed by 3-hydroxyacyl-CoA dehydrogenase: DFI_06310, DFI_08530.
(12) 3-Oxododecanoyl-CoA <=> Decanoyl-CoA + Acetyl-CoA. Decanoyl-CoA + Acetyl-CoA <=> CoA + 3-Oxododecanoyl-CoA (R04742, EC 2.3.1.16). Catalysed by acetyl-CoA acyltransferase: DFI_06325.
(13) Decanoyl-CoA => trans-Dec-2-enoyl-CoA. Decanoyl-CoA + FAD <=> trans-Dec-2-enoyl-CoA + FADH2 (R04754, EC 1.3.8.7). Catalysed by acyl-CoA dehydrogenase: DFI_07265.
(14) trans-Dec-2-enoyl-CoA <=> (S)-Hydroxydecanoyl-CoA. Reaction R04744. No gene is listed for this step.
(15) (S)-Hydroxydecanoyl-CoA <=> 3-Oxodecanoyl-CoA. (S)-Hydroxydecanoyl-CoA + NAD+ <=> 3-Oxodecanoyl-CoA + NADH + H+ (R04743, EC 1.1.1.35). Catalysed by 3-hydroxyacyl-CoA dehydrogenase: DFI_06310, DFI_08530.
(16) 3-Oxodecanoyl-CoA <=> Octanoyl-CoA + Acetyl-CoA. Octanoyl-CoA + Acetyl-CoA <=> CoA + 3-Oxodecanoyl-CoA (R03778, EC 2.3.1.16). Catalysed by acetyl-CoA acyltransferase: DFI_06325.
(17) Octanoyl-CoA => trans-Oct-2-enoyl-CoA. Octanoyl-CoA + FAD <=> trans-Oct-2-enoyl-CoA + FADH2 (R03777, EC 1.3.8.7). Catalysed by acyl-CoA dehydrogenase: DFI_07265.
(18) trans-Oct-2-enoyl-CoA <=> (S)-3-Hydroxyoctanoyl-CoA. Reaction R04746. No gene is listed for this step.
(19) (S)-3-Hydroxyoctanoyl-CoA <=> 3-Oxooctanoyl-CoA. (S)-3-Hydroxyoctanoyl-CoA + NAD+ <=> 3-Oxooctanoyl-CoA + NADH + H+ (R04745, EC 1.1.1.35). Catalysed by 3-hydroxyacyl-CoA dehydrogenase: DFI_06310, DFI_08530.
(20) 3-Oxooctanoyl-CoA <=> Hexanoyl-CoA + Acetyl-CoA. Hexanoyl-CoA + Acetyl-CoA <=> CoA + 3-Oxooctanoyl-CoA (R04747, EC 2.3.1.16). Catalysed by acetyl-CoA acyltransferase: DFI_06325.
(21) Hexanoyl-CoA => trans-Hex-2-enoyl-CoA. Hexanoyl-CoA + FAD <=> trans-Hex-2-enoyl-CoA + FADH2 (R04751, EC 1.3.8.7). Catalysed by acyl-CoA dehydrogenase: DFI_07265.
(22) trans-Hex-2-enoyl-CoA <=> (S)-Hydroxyhexanoyl-CoA. Reaction R04749. No gene is listed for this step.
(23) (S)-Hydroxyhexanoyl-CoA <=> 3-Oxohexanoyl-CoA. (S)-Hydroxyhexanoyl-CoA + NAD+ <=> 3-Oxohexanoyl-CoA + NADH + H+ (R04748, EC 1.1.1.35). Catalysed by 3-hydroxyacyl-CoA dehydrogenase: DFI_06310, DFI_08530.
(24) 3-Oxohexanoyl-CoA <=> Butanoyl-CoA + Acetyl-CoA. Acetyl-CoA + Butanoyl-CoA <=> CoA + 3-Oxohexanoyl-CoA (R01177, EC 2.3.1.16, 2.3.1.9). Catalysed by acetyl-CoA C-acetyltransferase: DFI_04610, DFI_11365, DFI_12675; acetyl-CoA acyltransferase: DFI_06325.
(25) Butanoyl-CoA <=> Crotonoyl-CoA. Butanoyl-CoA + FAD <=> FADH2 + Crotonoyl-CoA (R01175, EC 1.3.8.7). Catalysed by acyl-CoA dehydrogenase: DFI_07265.
(26) Crotonoyl-CoA <=> (S)-3-Hydroxybutanoyl-CoA. Reaction R03026. No gene is listed for this step.
(27) (S)-3-Hydroxybutanoyl-CoA <=> Acetoacetyl-CoA. (S)-3-Hydroxybutanoyl-CoA + NAD+ <=> Acetoacetyl-CoA + NADH + H+ (R01975, EC 1.1.1.35). Catalysed by 3-hydroxyacyl-CoA dehydrogenase: DFI_06310, DFI_08530.
(28) Acetoacetyl-CoA <=> Acetyl-CoA. 2 Acetyl-CoA <=> CoA + Acetoacetyl-CoA (R00238, EC 2.3.1.16, 2.3.1.9). Catalysed by acetyl-CoA C-acetyltransferase: DFI_04610, DFI_11365, DFI_12675; acetyl-CoA acyltransferase: DFI_06325.

Further reactions
  Hexadecanoic acid => Palmitoyl-CoA. ATP + Hexadecanoic acid + CoA <=> AMP + Palmitoyl-CoA + Diphosphate (R01280, EC 6.2.1.3). Catalysed by long-chain-fatty-acid---CoA ligase: DFI_04010, DFI_08195.
  Hexadecanoyl-[acp] => 3-Oxostearoyl-[acp]. Hexadecanoyl-[acp] + Malonyl-[acyl-carrier protein] <=> 3-Oxostearoyl-[acp] + Acyl-carrier protein + CO2 (R07762, EC 2.3.1.179). Catalysed by 3-oxoacyl-[acyl-carrier-protein] synthase II: DFI_04170.
  3-Oxostearoyl-[acp] => (3R)-3-Hydroxyoctadecanoyl-[acyl-carrier protein]. 3-Oxostearoyl-[acp] + NADPH + H+ <=> (3R)-3-Hydroxyoctadecanoyl-[acyl-carrier protein] + NADP+ (R07763, EC 1.1.1.100). Catalysed by 3-oxoacyl-[acyl-carrier protein] reductase: DFI_04160, DFI_06200, DFI_14495.
  (3R)-3-Hydroxyoctadecanoyl-[acyl-carrier protein] => (2E)-Octadecenoyl-[acp]. (3R)-3-Hydroxyoctadecanoyl-[acyl-carrier protein] <=> (2E)-Octadecenoyl-[acp] + H2O (R07764, EC 2.3.1.-, 4.2.1.-). Catalysed by 3-hydroxyacyl-[acyl-carrier-protein] dehydratase: DFI_07480.
  (2E)-Octadecenoyl-[acp] => Octadecanoyl-[acyl-carrier protein]. (2E)-Octadecenoyl-[acp] + NADH + H+ <=> Octadecanoyl-[acyl-carrier protein] + NAD+ (R07765, EC 1.3.1.9). Catalysed by enoyl-[acyl-carrier protein] reductase I: DFI_02885.

Modules complete in this genome
  beta-Oxidation, acyl-CoA synthesis (M00086)
  Fatty acid biosynthesis, initiation (M00082)
  Fatty acid biosynthesis, elongation (M00083)
